Glutamate metabolism in an organism or community that the file does not name
Subsystem of bin_50_metaspades (gzampieri/coco_paper), a genome-scale metabolic model of an organism or community that the file does not name. It holds 5 reactions and 9 genes.
The model file names no subsystems; reactions are grouped by the subsystem or pathway that their identifiers have in BiGG, VMH, KEGG or MetaCyc, so a group may be only a fragment of its pathway.

- ATP + L-Glutamate + Ammonium → ADP + L-Glutamine + H+ + Phosphate in the cytosol. Glutamine synthetase (EC 6.3.1.2), encoded by bin_50_metaspades__11_22.
- 2-Oxoglutarate + L-Glutamine + H+ + NADH → 2 L-Glutamate + NAD+ in the cytosol. Glutamate synthase  NADH2 (EC 1.4.1.14), encoded by bin_50_metaspades__29_27 and bin_50_metaspades__29_28 and bin_50_metaspades__29_29 and bin_50_metaspades__33_2 and bin_50_metaspades__73_14.
- L-Glutamate + H+ → 4-Aminobutanoate + CO2 in the cytosol. Glutamate Decarboxylase (EC 4.1.1.15), encoded by bin_50_metaspades__17_45.
- L-Glutamate + H2O + NAD+ → 2-Oxoglutarate + H+ + NADH + Ammonium in the cytosol. Glutamate dehydrogenase  NAD (EC 1.4.1.4), encoded by bin_50_metaspades__21_24.
- 2-Oxoglutarate + L-Glutamine + H+ + NADPH → 2 L-Glutamate + NADP+ in the cytosol. Glutamate synthase (NADPH) (EC 1.4.1.13), encoded by bin_50_metaspades__29_28 or (bin_50_metaspades__23_10 and bin_50_metaspades__29_28).

Genes: bin_50_metaspades__11_22, bin_50_metaspades__17_45, bin_50_metaspades__21_24, bin_50_metaspades__29_27, bin_50_metaspades__29_28, bin_50_metaspades__29_29, bin_50_metaspades__33_2, bin_50_metaspades__73_14, bin_50_metaspades__23_10